One subsystem of Lactobacillus acetotolerans strain BM-LA14527 (Tjmoutinho/Lactobacillus), a genome-scale metabolic model of Lactobacillus acetotolerans: 3 reactions and 3 genes.
The model file names no subsystems; reactions are grouped by the subsystem or pathway that their identifiers have in BiGG, VMH, KEGG or MetaCyc, so a group may be only a fragment of its pathway.

reaction | equation | compartment | EC | gene rule | PMID
beta-Alanyl-N(pai)-methyl-L-histidine hydrolase | H2O + Anserine <=> beta-Alanine + 1-Methylhistidine | cytosol | 3.4.13.20, 3.4.13.5 | 1600_._6_._peg_._152 | -
N-Formyl-L-aspartate amidohydrolase | H2O + N-Formyl-L-aspartate <=> L-Aspartate + Formate | cytosol | 3.5.1.15, 3.5.1.8 | 1600_._6_._peg_._1408 | -
5-Formiminotetrahydrofolate:L-glutamate N-formiminotransferase | L-Glutamate + 5-Formiminotetrahydrofolate <=> Tetrahydrofolate + N-Formimino-L-glutamate | cytosol | 2.1.2.5 | 1600_._6_._peg_._369 | -

Subsystem: Histidine metabolism